KBase model GCF_000014125.1: Pyrimidine metabolism
Organism: Clostridium novyi NT
54 reactions and 34 genes.
The model file names no subsystems; reactions are grouped by the subsystem or pathway that their identifiers have in BiGG, VMH, KEGG or MetaCyc, so a group may be only a fragment of its pathway.

1. ATP:CMP phosphotransferase, EC 2.7.4.14, 2.7.4.25
   ATP + CMP + H+ <-> ADP + CDP  (cytosol)
   Genes: cmk [NT01CX_RS06035]
   KEGG R00512

2. 2'-Deoxycytidine diphosphate:oxidized-thioredoxin 2'-oxidoreductase, EC 1.17.4.1
   CDP + trdrd -> H2O + dCDP + trdox  (cytosol)
   Genes: NT01CX_RS07350 or NT01CX_RS07355
   KEGG R02024

3. ATP:dCDP phosphotransferase, EC 2.7.4.6
   ATP + dCDP <-> ADP + dCTP  (cytosol)
   Genes: ndk [NT01CX_RS08865]
   KEGG R02326

4. dCTP:cytidine 5'-phosphotransferase, EC 2.7.1.48
   dCTP + Cytidine <-> CMP + H+ + dCDP  (cytosol)
   Genes: udk [NT01CX_RS06870]
   KEGG R02371

5. ATP:dCMP phosphotransferase, EC 2.7.4.14, 2.7.4.25
   ATP + H+ + dCMP <-> ADP + dCDP  (cytosol)
   Genes: cmk [NT01CX_RS06035]
   KEGG R01665

6. dCTP:uridine 5'-phosphotransferase, EC 2.7.1.48
   Uridine + dCTP <-> H+ + UMP + dCDP  (cytosol)
   Genes: udk [NT01CX_RS06870]
   KEGG R02327

7. dATP:uridine 5'-phosphotransferase, EC 2.7.1.48
   dATP + Uridine <-> H+ + UMP + dADP  (cytosol)
   Genes: udk [NT01CX_RS06870]
   KEGG R01549

8. dTTP:uridine 5'-phosphotransferase, EC 2.7.1.48
   Uridine + TTP <-> H+ + UMP + dTDP  (cytosol)
   Genes: udk [NT01CX_RS06870]
   KEGG R02097

9. UTP:uridine 5'-phosphotransferase, EC 2.7.1.48
   UTP + Uridine <-> UDP + H+ + UMP  (cytosol)
   Genes: udk [NT01CX_RS06870]
   KEGG R00967

10. dGTP:uridine 5'-phosphotransferase, EC 2.7.1.48
   dGTP + Uridine <-> H+ + UMP + dGDP  (cytosol)
   Genes: udk [NT01CX_RS06870]
   KEGG R01880

11. GTP:uridine 5'-phosphotransferase, EC 2.7.1.48
   GTP + Uridine <-> GDP + H+ + UMP  (cytosol)
   Genes: udk [NT01CX_RS06870] or NT01CX_RS02555
   KEGG R00968

12. ATP:uridine 5'-phosphotransferase, EC 2.7.1.48
   ATP + Uridine <-> ADP + H+ + UMP  (cytosol)
   Genes: udk [NT01CX_RS06870] or NT01CX_RS02555
   KEGG R00964

13. dUTP:uridine 5'-phosphotransferase, EC 2.7.1.48
   Uridine + dUTP <-> H+ + UMP + dUDP  (cytosol)
   Genes: udk [NT01CX_RS06870]
   KEGG R02332

14. ITP:uridine 5'-phosphotransferase, EC 2.7.1.48
   ITP + Uridine <-> H+ + IDP + UMP  (cytosol)
   Genes: udk [NT01CX_RS06870] or NT01CX_RS02555
   KEGG R00970

15. ITP:cytidine 5'-phosphotransferase, EC 2.7.1.48
   ITP + Cytidine <-> CMP + H+ + IDP  (cytosol)
   Genes: cmk [NT01CX_RS06035]
   KEGG R00962

16. ATP:UMP phosphotransferase, EC 2.7.4.14, 2.7.4.22, 2.7.4.4
   ATP + H+ + UMP -> ADP + UDP  (cytosol)
   KEGG R00158

17. dUTP:cytidine 5'-phosphotransferase, EC 2.7.1.48
   dUTP + Cytidine <-> CMP + H+ + dUDP  (cytosol)
   Genes: udk [NT01CX_RS06870]
   KEGG R02372

18. ATP:dUDP phosphotransferase, EC 2.7.4.6
   ATP + dUDP <-> ADP + dUTP  (cytosol)
   Genes: ndk [NT01CX_RS08865]
   KEGG R02331

19. dUTP nucleotidohydrolase, EC 3.6.1.19, 3.6.1.23
   H2O + dUTP -> PPi + 2 H+ + dUMP  (cytosol)
   Genes: dut [NT01CX_RS07840]
   KEGG R02100

20. ATP:deoxyuridine 5'-phosphotransferase, EC 2.7.1.21
   ATP + Deoxyuridine <-> ADP + H+ + dUMP  (cytosol)
   Genes: NT01CX_RS10385
   KEGG R02099

21. 5,10-Methylenetetrahydrofolate:dUMP C-methyltransferase, EC 2.1.1.45
   5-10-Methylenetetrahydrofolate + dUMP -> dTMP + Dihydrofolate  (cytosol)
   KEGG R02101

22. ATP:thymidine 5'-phosphotransferase, EC 2.7.1.21
   ATP + Thymidine <-> ADP + H+ + dTMP  (cytosol)
   Genes: NT01CX_RS10385
   KEGG R01567

23. ATP:dTMP phosphotransferase, EC 2.7.4.12, 2.7.4.13, 2.7.4.9
   ATP + H+ + dTMP <-> ADP + dTDP  (cytosol)
   Genes: tmk [NT01CX_RS11405]
   KEGG R02094

24. dTTP:cytidine 5'-phosphotransferase, EC 2.7.1.48
   TTP + Cytidine <-> CMP + H+ + dTDP  (cytosol)
   Genes: udk [NT01CX_RS06870]
   KEGG R02096

25. ATP:dTDP phosphotransferase, EC 2.7.4.6
   ATP + dTDP <-> ADP + TTP  (cytosol)
   Genes: ndk [NT01CX_RS08865]
   KEGG R02093

26. dGTP:cytidine 5'-phosphotransferase, EC 2.7.1.48
   dGTP + Cytidine <-> CMP + H+ + dGDP  (cytosol)
   Genes: udk [NT01CX_RS06870]
   KEGG R02091

27. dATP:cytidine 5'-phosphotransferase, EC 2.7.1.48
   dATP + Cytidine <-> CMP + H+ + dADP  (cytosol)
   Genes: udk [NT01CX_RS06870]
   KEGG R01548

28. NADPH:oxidized-thioredoxin oxidoreductase, EC 1.6.4.5, 1.8.1.9
   NADPH + H+ + trdox <-> NADP + trdrd  (cytosol)
   Genes: trxB [NT01CX_RS07395] and NT01CX_RS01460
   KEGG R02016

29. 2'-Deoxyuridine 5'-triphosphate:oxydized-thioredoxin 2'-oxidoreductase, EC 1.17.4.2
   CTP + trdrd -> H2O + dCTP + trdox  (cytosol)
   Genes: nrdD [NT01CX_RS01040]
   KEGG R02022

30. 2'-Deoxyuridine 5'-triphosphate:oxydized-thioredoxin 2'-oxidoreductase, EC 1.17.4.2
   UTP + trdrd -> H2O + dUTP + trdox  (cytosol)
   Genes: nrdD [NT01CX_RS01040]
   KEGG R02023

31. 2'-Deoxyuridine 5'-diphosphate:oxidized-thioredoxin 2'-oxidoreductase, EC 1.17.4.1
   UDP + trdrd -> H2O + dUDP + trdox  (cytosol)
   Genes: NT01CX_RS07350 or NT01CX_RS07355
   KEGG R02018

32. ATP:CDP phosphotransferase, EC 2.7.4.6
   ATP + CDP <-> ADP + CTP  (cytosol)
   Genes: ndk [NT01CX_RS08865]
   KEGG R00570

33. UTP:ammonia ligase(ADP-forming), EC 6.3.4.2
   ATP + NH3 + UTP <-> ADP + Phosphate + CTP + 2 H+  (cytosol)
   Genes: NT01CX_RS10405
   KEGG R00571

34. dCMP aminohydrolase, EC 3.5.4.12
   H2O + H+ + dCMP -> NH3 + dUMP  (cytosol)
   Genes: NT01CX_RS10335
   KEGG R01663

35. Orotidine-5'-phosphate:diphosphate phospho-alpha-D-ribosyl-transferase, EC 2.4.2.10
   PRPP + Orotate -> PPi + H+ + Orotidylic acid  (cytosol)
   Genes: pyrE [NT01CX_RS09585]
   KEGG R01870

36. orotidine-5'-phosphate carboxy-lyase (UMP-forming), EC 4.1.1.23
   H+ + Orotidylic acid -> CO2 + UMP  (cytosol)
   Genes: pyrF [NT01CX_RS09600]
   KEGG R00965

37. (S)-Dihydroorotate amidohydrolase, EC 3.5.2.3
   H2O + S-Dihydroorotate <-> H+ + N-Carbamoyl-L-aspartate  (cytosol)
   Genes: NT01CX_RS09605
   KEGG R01993

38. GTP:cytidine 5'-phosphotransferase, EC 2.7.1.-, 2.7.1.48
   GTP + Cytidine <-> GDP + CMP + H+  (cytosol)
   Genes: udk [NT01CX_RS06870] or NT01CX_RS02555
   KEGG R00517

39. 2',3'-Cyclic CMP 3'-nucleotidohydrolase, EC 3.1.4.16
   H2O + 2',3'-Cyclic CMP -> H+ + 3'-CMP  (cytosol)
   Genes: NT01CX_RS08740
   KEGG R03929

40. 2',3'-Cyclic UMP 3'-nucleotidohydrolase, EC 3.1.4.16
   H2O + 2',3'-Cyclic UMP -> H+ + 3'-UMP  (cytosol)
   Genes: NT01CX_RS08740
   KEGG R03538

41. P1,P4-bis(5'-uridyl)-tetraphosphate uridylohydrolase, EC 3.6.1.17
   H2O + UppppU -> UTP + H+ + UMP  (cytosol)
   Genes: NT01CX_RS07955
   KEGG R00969

42. UTP:L-glutamine amido-ligase (ADP-forming), EC 6.3.4.2
   H2O + ATP + L-Glutamine + UTP -> ADP + Phosphate + L-Glutamate + CTP + 2 H+  (cytosol)
   Genes: NT01CX_RS10405
   KEGG R00573

43. UTP:cytidine 5'-phosphotransferase, EC 2.7.1.48
   UTP + Cytidine <-> UDP + CMP + H+  (cytosol)
   Genes: udk [NT01CX_RS06870] or NT01CX_RS02555
   KEGG R00516

44. ATP:UDP phosphotransferase, EC 2.7.4.6
   ATP + UDP <-> ADP + UTP  (cytosol)
   Genes: ndk [NT01CX_RS08865]
   KEGG R00156

45. hydrogen-carbonate:L-glutamine amido-ligase (ADP-forming, carbamate-phosphorylating), EC 6.3.5.5
   H2O + 2 ATP + L-Glutamine + H2CO3 -> 2 ADP + Phosphate + L-Glutamate + 2 H+ + Carbamoylphosphate  (cytosol)
   Genes: carA [NT01CX_RS09550] and carB [NT01CX_RS09545]
   KEGG R00575

46. Carbamoyl-phosphate:L-aspartate carbamoyltransferase, EC 2.1.3.2
   L-Aspartate + Carbamoylphosphate -> Phosphate + H+ + N-Carbamoyl-L-aspartate  (cytosol)
   Genes: pyrB [NT01CX_RS09610]
   KEGG R01397

47. ATP:cytidine 5'-phosphotransferase, EC 2.7.1.-, 2.7.1.213, 2.7.1.48
   ATP + Cytidine <-> ADP + CMP + H+  (cytosol)
   Genes: udk [NT01CX_RS06870] or NT01CX_RS02555
   KEGG R00513

48. Deoxycytidine aminohydrolase, EC 3.5.4.14, 3.5.4.5
   H2O + H+ + Deoxycytidine -> NH3 + Deoxyuridine  (cytosol)
   Genes: NT01CX_RS07915
   KEGG R02485

49. deoxyuridine:orthophosphate 2-deoxy-D-ribosyltransferase, EC 2.4.2.1, 2.4.2.23, 2.4.2.3
   Phosphate + Deoxyuridine <-> Uracil + deoxyribose-1-phosphate  (cytosol)
   Genes: (NT01CX_RS03125 and deoD [NT01CX_RS07175]) or NT01CX_RS03130
   KEGG R02484

50. uracil hydro-lyase (adding D-ribose 5-phosphate;pseudouridine-5'-phosphate-forming), EC 3.2.-.-, 4.2.1.70
   Uracil + ribose-5-phosphate -> H2O + Pseudouridine 5'-phosphate  (cytosol)
   Genes: (truA [NT01CX_RS01410] and truB [NT01CX_RS06215] and truA [NT01CX_RS06975]) or (NT01CX_RS06020 and NT01CX_RS09825 and NT01CX_RS03775 and NT01CX_RS05345)
   KEGG R01055

51. UMP:diphosphate phospho-alpha-D-ribosyltransferase, EC 2.4.2.9
   Uracil + PRPP -> PPi + H+ + UMP  (cytosol)
   Genes: pyrR [NT01CX_RS05350] and upp [NT01CX_RS10340]
   KEGG R00966

52. Uridine:phosphate alpha-D-ribosyltransferase, EC 2.4.2.2, 2.4.2.3
   Phosphate + Uridine <-> Uracil + Ribose 1-phosphate  (cytosol)
   Genes: NT01CX_RS03130
   KEGG R01876

53. Cytidine:orthophosphate alpha-D-ribosyltransferase, EC 2.4.2.2
   Phosphate + Cytidine <-> Cytosine + Ribose 1-phosphate  (cytosol)
   Genes: NT01CX_RS03130
   KEGG R02296

54. Cytidine aminohydrolase, EC 3.5.4.5
   H2O + H+ + Cytidine -> NH3 + Uridine  (cytosol)
   Genes: NT01CX_RS07915
   KEGG R01878